L-threonine degradation I in an organism or community that the file does not name
Subsystem of 382_genome (pavan-kumar-s/community_modelling), a genome-scale metabolic model of an organism or community that the file does not name. It holds 4 reactions and 8 genes.

1. L-serine ammonia-lyase (rxn00165_c0), EC 4.3.1.19, 4.2.1.16
   L-Serine => Pyruvate + NH3  (cytosol)
   Genes: NODE_1_376542_377903 or NODE_1_1409034_1410398 or NODE_1_1816836_1815850 or NODE_1_2514776_2516317
   KEGG R00220, R00223; MetaNetX MNXR104339

2. propanoyl-CoA:phosphate propanoyltransferase (rxn00670_c0), EC 2.3.1.222
   Phosphate + Propionyl-CoA <=> CoA + Propionyl phosphate  (cytosol)
   Genes: NODE_1_958212_960353 or NODE_1_1093736_1092750
   KEGG R00921; MetaNetX MNXR102416

3. L-threonine ammonia-lyase (2-oxobutanoate-forming) (rxn00737_c0), EC 4.3.1.19, 4.2.1.16
   L-Threonine => NH3 + 2-Oxobutyrate  (cytosol)
   Genes: NODE_1_2514776_2516317
   KEGG R00996; MetaNetX MNXR104714

4. ATP:branched-chain-fatty-acid 1-phosphotransferase (rxn02812_c0), EC 2.7.2.7, 2.7.2.1, 2.7.2.15, 2.7.2.14
   H+ + ATP + Isobutyrate <=> ADP + 2-Methylpropionyl phosphate  (cytosol)
   Genes: NODE_1_956935_958134 or NODE_1_1814468_1813263
   KEGG R04002; MetaNetX MNXR108581

Genes: NODE_1_376542_377903, NODE_1_1409034_1410398, NODE_1_1816836_1815850, NODE_1_2514776_2516317, NODE_1_958212_960353, NODE_1_1093736_1092750, NODE_1_956935_958134, NODE_1_1814468_1813263